One subsystem of M_barkeri_iAF692 (ankueken/network_reduction_by_balanced_complexes), a genome-scale metabolic model of an organism or community that the file does not name: 14 reactions.
The model file names no subsystems; reactions are grouped by the subsystem or pathway that their identifiers have in BiGG, VMH, KEGG or MetaCyc, so a group may be only a fragment of its pathway.

reaction | equation | compartment | EC | gene rule | PMID
BRFAPS | 4-Aminobenzoate + H+ + 5-Phospho-alpha-D-ribose 1-diphosphate => 4-(B-D-ribofuranosyl)aminobenzene 5'-phosphate + CO2 + Diphosphate | cytosol | - | - | -
DHPS3 | 6-hydroxymethyl-dihydropterin pyrophosphate + 4-(B-D-ribofuranosyl)aminobenzene 5'-phosphate => 7,8-dihydropterin-6-ylmethyl-4-(B-D-ribofuranosyl) aminobenzene 5'-phosphate + Diphosphate | cytosol | - | - | -
H4MPTS9 | 7,8-dihydropterin-6-ylmethyl-4-(B-D-ribofuranosyl) aminobenzene 5'-phosphate + Coenzyme ferredoxin 420-2 (reduced) => 7,8-dihydropterin-6-ylmethyl-1-(4-aminophenyl)-1-deoxy-D-ribitol 5'-phosphate + Coenzyme ferredoxin 420-2 (oxidized) | cytosol | - | - | -
H4MPTS10 | 7,8-dihydropterin-6-ylmethyl-1-(4-aminophenyl)-1-deoxy-D-ribitol 5'-phosphate + H2O => 7,8-dihydropterin-6-ylmethyl-1-(4-aminophenyl)-1-deoxy-D-ribitol + Phosphate | cytosol | - | - | -
H4MPTS11 | 7,8-dihydropterin-6-ylmethyl-1-(4-aminophenyl)-1-deoxy-D-ribitol + 5-Phospho-alpha-D-ribose 1-diphosphate => 7,8-dihydropterin-6-ylmethyl-1-(4-aminophenyl)-1-deoxy-5-[1-A-D-ribofuranosyl 5'-phosphate]-D-ribitol + Diphosphate | cytosol | - | - | -
H4MPTS12 | ATP C10H12N5O13P3 + 7,8-dihydropterin-6-ylmethyl-1-(4-aminophenyl)-1-deoxy-5-[1-A-D-ribofuranosyl 5'-phosphate]-D-ribitol => ADP C10H12N5O10P2 + 7,8-dihydropterin-6-ylmethyl-1-(4-aminophenyl)-1-deoxy-5-[1-A-D-ribofuranosyl 5'-diphosphate]-D-ribitol | cytosol | - | - | -
H4MPTS13 | ATP C10H12N5O13P3 + 7,8-dihydropterin-6-ylmethyl-1-(4-aminophenyl)-1-deoxy-5-[1-A-D-ribofuranosyl 5'-diphosphate]-D-ribitol => ADP C10H12N5O10P2 + 7,8-dihydropterin-6-ylmethyl-1-(4-aminophenyl)-1-deoxy-5-[1-A-D-ribofuranosyl 5'-triphosphate]-D-ribitol | cytosol | - | - | -
H4MPTS14 | (S)-2-Hydroxyglutarate + 7,8-dihydropterin-6-ylmethyl-1-(4-aminophenyl)-1-deoxy-5-[1-A-D-ribofuranosyl 5'-triphosphate]-D-ribitol => Didemethylated 7,8-dihydromethanopterin + Diphosphate | cytosol | - | - | -
H4MPTS15 | S-Adenosyl-L-methionine + Didemethylated 7,8-dihydromethanopterin => S-Adenosyl-L-homocysteine + H+ + Monomethylated 7,8-dihydromethanoterin | cytosol | - | - | -
H4MPTS16 | S-Adenosyl-L-methionine + Monomethylated 7,8-dihydromethanoterin => S-Adenosyl-L-homocysteine + 7,8-dihydromethanopterin + H+ | cytosol | - | - | -
H2MPTR | Coenzyme ferredoxin 420-2 (reduced) + 7,8-dihydromethanopterin => Coenzyme ferredoxin 420-2 (oxidized) + 5,6,7,8-tetrahydromethanopterin | cytosol | - | - | -
GTPCIII | GTP C10H12N5O14P3 + 2 H2O => Formate + H+ + Triaminopyrimidine triphosphate | cytosol | - | - | -
TAPTPPM | Triaminopyrimidine triphosphate => 7,8-dihydronepterin 2' :3'-cyclicphosphate + H2O + Diphosphate | cytosol | - | - | -
DHPCPH | 7,8-dihydronepterin 2' :3'-cyclicphosphate + H2O => Dihydroneopterin monophosphate + H+ | cytosol | - | - | -

Subsystem: Tetrahydramethanopterin Biosynthesis